AGORA2 Escherichia coli DEC15E: Pyrimidine synthesis
Organism: Escherichia coli DEC15E
23 reactions and 23 genes.

- 2 ATP + L-glutamine + H2O + Bicarbonate → 2 ADP + Carbamoyl phosphate + L-glutamate + 2 H+ + phosphate in the cytosol. Carbamoyl-Phosphate Synthase (Glutamine-Hydrolysing) (EC 6.3.5.5), encoded by 868210.3.131_4.peg or 868210.3.132_4.peg or 868210.3.133_1.peg. Rhea 18636; KEGG R00575; MetaNetX MNXR96485.
- L-aspartate + Carbamoyl phosphate → N-Carbamoyl-L-aspartate + H+ + phosphate in the cytosol. aspartate carbamoyltransferase (EC 2.1.3.2), encoded by 868210.3.5110_5.peg. Rhea 20016; KEGG R01397; MetaNetX MNXR96080.
- (S)-dihydroorotate + H2O ⇌ N-Carbamoyl-L-aspartate + H+ in the cytosol. Dihydroorotase (EC 3.5.2.3), encoded by 868210.3.1399_6.peg. Rhea 24299; KEGG R01993; MetaNetX MNXR97428.
- ATP + L-glutamine + H2O + UTP → ADP + CTP + L-glutamate + 2 H+ + phosphate in the cytosol. CTP Synthase (Glutamine) (EC 6.3.4.2), encoded by 868210.3.3382_19.peg. Rhea 26429; KEGG R00573; MetaNetX MNXR96945.
- (S)-dihydroorotate + Ubiquinone-8 → Orotate + Ubiquinol-8 in the cytosol. dihydoorotic acid dehydrogenase (quinone8) (EC 1.3.5.2), encoded by 868210.3.1073_7.peg. MetaNetX MNXR68704.
- Orotate + 5-Phospho-alpha-D-ribose 1-diphosphate → Orotidine 5-phosphate + Diphosphate in the cytosol. Orotidine-5-phosphate pyrophosphate phosphoribosyltransferase (EC 2.4.2.10), encoded by 868210.3.4337_13.peg. MetaNetX MNXR69599.
- H+ + Orotidine 5-phosphate → CO2 + UMP in the cytosol. Orotidine-5-Phosphate Decarboxylase (EC 4.1.1.23), encoded by 868210.3.1678_14.peg. Rhea 11599; KEGG R00965; MetaNetX MNXR102190.
- (S)-dihydroorotate + Menaquinone 8 → Menaquinol 8 + Orotate in the cytosol. dihydroorotic acid (menaquinone-8) (EC 1.3.5.2), encoded by 868210.3.1073_7.peg. MetaNetX MNXR26702.
- ATP + Uridine → ADP + H+ + UMP in the cytosol. Uridine Kinase (ATP:Uridine) (EC 2.7.1.213, 2.7.1.48), encoded by BD72_RS11820 or WP_001295424.1 or (WP_000808344.1 or BD72_RS08545). KEGG R00964; MetaNetX MNXR105162.
- Cytidine + dCTP → CMP + dCDP + H+ in the cytosol. cytidine kinase (dCTP:Cytidine) (EC 2.7.1.48), encoded by BD72_RS11820 or (WP_000808344.1 or BD72_RS08545). MetaNetX MNXR73903.
- Cytidine + dUTP → CMP + dUDP + H+ in the cytosol. cytidine kinase (dUTP:Cytidine) (EC 2.7.1.48), encoded by BD72_RS11820 or (BD72_RS08545 or WP_000808344.1). MetaNetX MNXR73904.
- Cytidine + dATP → CMP + dADP + H+ in the cytosol. cytidine kinase (dATP:Cytidine) (EC 2.7.1.48), encoded by BD72_RS11820 or (WP_000808344.1 or BD72_RS08545). MetaNetX MNXR59265.
- Cytidine + dGTP → CMP + dGDP + H+ in the cytosol. cytidine kinase (dGTP:Cytidine) (EC 2.7.1.48), encoded by BD72_RS11820 or (WP_000808344.1 or BD72_RS08545). MetaNetX MNXR73843.
- Cytidine + dTTP → CMP + dTDP + H+ in the cytosol. cytidine kinase (dTTP:Cytidine) (EC 2.7.1.48), encoded by BD72_RS11820 or (WP_000808344.1 or BD72_RS08545). MetaNetX MNXR73844.
- GTP + Uridine → GDP + H+ + UMP in the cytosol. uridine kinase (GTP:Uridine) (EC 2.7.1.48), encoded by BD72_RS11820 or WP_001295424.1 or (BD72_RS08545 or WP_000808344.1). KEGG R00968; MetaNetX MNXR105163.
- ITP(3-) + Uridine → H+ + IDP(3-) + UMP in the cytosol. uridine kinase (ITP:Uridine) (EC 2.7.1.48), encoded by BD72_RS11820 or WP_001295424.1 or (WP_000808344.1 or BD72_RS08545). KEGG R00970; MetaNetX MNXR105164.
- Uridine + UTP → H+ + UDP + UMP in the cytosol. uridine kinase (UTP:Uridine) (EC 2.7.1.48), encoded by BD72_RS11820 or (WP_000808344.1 or BD72_RS08545). MetaNetX MNXR73712.
- dCTP + Uridine → dCDP + H+ + UMP in the cytosol. uridine kinase (dCTP:Uridine) (EC 2.7.1.48), encoded by BD72_RS11820 or (WP_000808344.1 or BD72_RS08545). MetaNetX MNXR73895.
- dUTP + Uridine → dUDP + H+ + UMP in the cytosol. uridine kinase (dUTP:Uridine) (EC 2.7.1.48), encoded by BD72_RS11820 or (WP_000808344.1 or BD72_RS08545). MetaNetX MNXR73896.
- dATP + Uridine → dADP + H+ + UMP in the cytosol. uridine kinase (dATP:Uridine) (EC 2.7.1.48), encoded by BD72_RS11820 or (WP_000808344.1 or BD72_RS08545). MetaNetX MNXR59266.
- dGTP + Uridine → dGDP + H+ + UMP in the cytosol. uridine kinase (dGTP:Uridine) (EC 2.7.1.48), encoded by BD72_RS11820 or (BD72_RS08545 or WP_000808344.1). MetaNetX MNXR73814.
- dTTP + Uridine → dTDP + H+ + UMP in the cytosol. uridine kinase (dTTP:Uridine) (EC 2.7.1.48), encoded by BD72_RS11820 or (WP_000808344.1 or BD72_RS08545). MetaNetX MNXR73845.
- alpha-D-Ribose 5-phosphate + uracil ⇌ H2O + Pseudouridine 5-phosphate in the cytosol. yUMP synthetase (EC 4.2.1.70), encoded by (BD72_RS06545 and BD72_RS10695) or (BD72_RS17155 and BD72_RS16350 and BD72_RS22985 and BD72_RS11310 and (WP_000846343.1 or BD72_RS17400) and (WP_000079112.1 or BD72_RS09460)). MetaNetX MNXR70083.